Cardiolipin Biosynthesis CL(16:0/18:2(9Z,12Z)/22:5(4Z,7Z,10Z,13Z,16Z)/16:0) (SMP0077490, PW078506)

Organism: Bos taurus
Category: Metabolic

Summary:
Cardiolipin (CL) is an important component of the inner mitochondrial membrane where it constitutes about 20% of the total lipid composition. It is essential for the optimal function of numerous enzymes that are involved in mitochondrial energy metabolism. (Wikipedia) Cardiolipin biosynthesis occurs mainly in the mitochondria, but there also exists an alternative synthesis route for CDP-diacylglycerol that takes place in the endoplasmic reticulum. This second route may supplement this pathway. All membrane-localized enzymes are coloured dark green in the image. First, dihydroxyacetone phosphate (or glycerone phosphate) from glycolysis is used by the cytosolic enzyme glycerol-3-phosphate dehydrogenase [NAD(+)] to synthesize sn-glycerol 3-phosphate. Second, the mitochondrial outer membrane enzyme glycerol-3-phosphate acyltransferase esterifies an acyl-group to the sn-1 position of sn-glycerol 3-phosphate to form 1-acyl-sn-glycerol 3-phosphate (lysophosphatidic acid or LPA). Third, the enzyme 1-acyl-sn-glycerol-3-phosphate acyltransferase converts LPA into phosphatidic acid (PA or 1,2-diacyl-sn-glycerol 3-phosphate) by esterifying an acyl-group to the sn-2 position of the glycerol backbone. PA is then transferred to the inner mitochondrial membrane to continue cardiolipin synthesis. Fourth, magnesium-dependent phosphatidate cytidylyltransferase catalyzes the conversion of PA into CDP-diacylglycerol. Fifth, CDP-diacylglycerol--glycerol-3-phosphate 3-phosphatidyltransferase synthesizes phosphatidylglycerophosphate (PGP). Sixth, phosphatidylglycerophosphatase and protein-tyrosine phosphatase dephosphorylates PGP to form phosphatidylglycerol (PG). Last, cardiolipin synthase catalyzes the synthesis of cardiolipin by transferring a phosphatidyl group from a second CDP-diacylglycerol to PG. It requires a divalent metal cation cofactor.

Proteins:
Glycerol-3-phosphate dehydrogenase [NAD(+)], cytoplasmic (GPD1, Q5EA88); Phosphatidate cytidylyltransferase 2 (CDS2, A0JNC1); Dihydroxyacetone phosphate acyltransferase (GNPAT, A4IF87); CDP-diacylglycerol--glycerol-3-phosphate 3-phosphatidyltransferase, mitochondrial (PGS1, Q2KJ28); CRLS1 protein (CRLS1, A5PJS7); Protein tyrosine phosphatase, mitochondrial 1 (PTPMT1, Q2NKZ7); 1-acyl-sn-glycerol-3-phosphate acyltransferase delta (AGPAT4, Q5E9R2)

Metabolites:
CDP-DG(16:0/18:2(9Z,12Z)); CDP-DG(22:5(4Z,7Z,10Z,13Z,16Z)/16:0); CL(16:0/18:2(9Z,12Z)/22:5(4Z,7Z,10Z,13Z,16Z)/16:0); Coenzyme A; Cytidine monophosphate; Cytidine triphosphate; Dihydroxyacetone phosphate; Glycerol 3-phosphate; Hydrogen Ion; LPA(16:0/0:0); Linoleoyl-CoA; NAD; NADH; PA(16:0/18:2(9Z,12Z)); PG(16:0/18:2(9Z,12Z)); PGP(16:0/18:2(9Z,12Z)); Palmityl-CoA; Phosphate; Pyrophosphate; Water

Steps:
1. NADH + Dihydroxyacetone phosphate + Hydrogen Ion => NAD + Glycerol 3-phosphate; catalyst: Glycerol-3-phosphate dehydrogenase [NAD(+)], cytoplasmic (GPD1)
2. Palmityl-CoA + Glycerol 3-phosphate => Coenzyme A + LPA(16:0/0:0); catalyst: Dihydroxyacetone phosphate acyltransferase (GNPAT)
3. Linoleoyl-CoA + LPA(16:0/0:0) => Coenzyme A + PA(16:0/18:2(9Z,12Z)); catalyst: 1-acyl-sn-glycerol-3-phosphate acyltransferase delta (AGPAT4)
4. Transport: PA(16:0/18:2(9Z,12Z)) [Mitochondrial Outer Membrane] => PA(16:0/18:2(9Z,12Z)) [Mitochondrial Inner Membrane]
5. Cytidine triphosphate + PA(16:0/18:2(9Z,12Z)) => CDP-DG(16:0/18:2(9Z,12Z)) + Pyrophosphate; catalyst: Phosphatidate cytidylyltransferase 2 (CDS2); EC 2.7.7.41
6. CDP-DG(16:0/18:2(9Z,12Z)) + Glycerol 3-phosphate => Cytidine monophosphate + PGP(16:0/18:2(9Z,12Z)); catalyst: CDP-diacylglycerol--glycerol-3-phosphate 3-phosphatidyltransferase, mitochondrial (PGS1); EC 2.7.8.5
7. Water + PGP(16:0/18:2(9Z,12Z)) => PG(16:0/18:2(9Z,12Z)) + Phosphate; catalyst: Protein tyrosine phosphatase, mitochondrial 1 (PTPMT1)
8. PG(16:0/18:2(9Z,12Z)) + CDP-DG(22:5(4Z,7Z,10Z,13Z,16Z)/16:0) => Cytidine monophosphate + CL(16:0/18:2(9Z,12Z)/22:5(4Z,7Z,10Z,13Z,16Z)/16:0); catalyst: CRLS1 protein (CRLS1)

Linked pathways:
Glycolysis via Dihydroxyacetone phosphate